One subsystem of bin4.mdl (vicru93/Community-scale-metabolic-modelling-in-AD), a genome-scale metabolic model of an organism or community that the file does not name: 12 reactions.
The model file names no subsystems; reactions are grouped by the subsystem or pathway that their identifiers have in BiGG, VMH, KEGG or MetaCyc, so a group may be only a fragment of its pathway.

- 2 5-Aminolevulinate → 2 H2O + H+ + Porphobilinogen in the cytosol. 5-aminolevulinate hydro-lyase (adding 5-aminolevulinate and cyclizing; porphobilinogen-forming) (EC 4.2.1.24), no gene assigned.
- 4 Porphobilinogen + H2O → Hydroxymethylbilane + 4 NH3 in the cytosol. porphobilinogen:(4-[2-carboxyethyl]-3-[carboxymethyl]pyrrol-2-yl)methyltransferase (hydrolysing) (EC 2.5.1.61, 4.3.1.8), no gene assigned.
- Hydroxymethylbilane → UroporphyrinogenIII + H2O in the cytosol. Hydroxymethylbilane hydro-lyase(cyclizing) (EC 4.2.1.75), no gene assigned.
- 4 H+ + UroporphyrinogenIII → 4 CO2 + CoproporphyrinogenIII in the cytosol. Uroporphyrinogen-III carboxy-lyase (EC 4.1.1.37), no gene assigned.
- CoproporphyrinogenIII + 2 S-Adenosyl-L-methionine → 2 CO2 + 2 L-Methionine + ProtoporphyrinogenIX + 2 5'-Deoxyadenosine in the cytosol. coproporphyrinogen-III:S-adenosyl-L-methionine oxidoreductase(decarboxylating) (EC 1.3.99.22, 1.3.98.3), no gene assigned.
- ATP + H+ + Cobinamide → Triphosphate + Adenosyl cobinamide in the cytosol. ATP:cobinamide Cobeta-adenosyltransferase (EC 2.5.1.17), no gene assigned.
- Adenosyl cobinamide + ATP → Adenosyl cobinamide phosphate + ADP + H+ in the cytosol. Adenosyl cobinamide kinase (EC 2.7.1.156), no gene assigned.
- GTP + Adenosyl cobinamide phosphate → Adenosylcobinamide-GDP + PPi + H+ in the cytosol. Adenosyl cobinamide phosphate guanyltransferase (EC 2.7.7.62), no gene assigned.
- alpha-Ribazole + Adenosylcobinamide-GDP → H+ + GMP + Calomide in the cytosol. Adenosylcobalamin 5'-phosphate synthase (EC 2.7.8.26), no gene assigned.
- Nicotinate ribonucleotide + Dimethylbenzimidazole → H+ + Niacin + alpha-Ribazole 5'-phosphate in the cytosol. Nicotinate-nucleotide:dimethylbenzimidazole phospho-D-ribosyltransferase (EC 2.4.2.21), no gene assigned.
- alpha-Ribazole 5'-phosphate + H2O → alpha-Ribazole + Phosphate in the cytosol. alpha-ribazole 5-phosphate phosphatase (EC 3.1.3.73), no gene assigned.
- Protoporphyrin + Fe2+ → Heme + 2 H+ in the cytosol. protoheme ferro-lyase (protoporphyrin-forming) (EC 4.99.1.1), no gene assigned.

Subsystem: Porphyrin and chlorophyll metabolism